Cardiolipin Biosynthesis CL(a-13:0/a-15:0/a-17:0/i-24:0) (SMP0044038, PW044942)

Organism: Homo sapiens
Category: Disease

Description
Cardiolipin (CL) is an important component of the inner mitochondrial membrane where it constitutes about 20% of the total lipid composition. It is essential for the optimal function of numerous enzymes that are involved in mitochondrial energy metabolism. (Wikipedia) Cardiolipin biosynthesis occurs mainly in the mitochondria, but there also exists an alternative synthesis route for CDP-diacylglycerol that takes place in the endoplasmic reticulum. This second route may supplement this pathway. All membrane-localized enzymes are coloured dark green in the image. First, dihydroxyacetone phosphate (or glycerone phosphate) from glycolysis is used by the cytosolic enzyme glycerol-3-phosphate dehydrogenase [NAD(+)] to synthesize sn-glycerol 3-phosphate. Second, the mitochondrial outer membrane enzyme glycerol-3-phosphate acyltransferase esterifies an acyl-group to the sn-1 position of sn-glycerol 3-phosphate to form 1-acyl-sn-glycerol 3-phosphate (lysophosphatidic acid or LPA). Third, the enzyme 1-acyl-sn-glycerol-3-phosphate acyltransferase converts LPA into phosphatidic acid (PA or 1,2-diacyl-sn-glycerol 3-phosphate) by esterifying an acyl-group to the sn-2 position of the glycerol backbone. PA is then transferred to the inner mitochondrial membrane to continue cardiolipin synthesis. Fourth, magnesium-dependent phosphatidate cytidylyltransferase catalyzes the conversion of PA into CDP-diacylglycerol. Fifth, CDP-diacylglycerol--glycerol-3-phosphate 3-phosphatidyltransferase synthesizes phosphatidylglycerophosphate (PGP). Sixth, phosphatidylglycerophosphatase and protein-tyrosine phosphatase dephosphorylates PGP to form phosphatidylglycerol (PG). Last, cardiolipin synthase catalyzes the synthesis of cardiolipin by transferring a phosphatidyl group from a second CDP-diacylglycerol to PG. It requires a divalent metal cation cofactor. Newly synthesized cardiolipins undergo remodeling, a process carried out by the enzyme tafazzin. A mutated tafazzin gene disrupts this post-synthetic remodeling and causes Barth syndrome (BTHS), an X-linked human disease (PMID: 16973164). BTHS patients seem to lack acyl specificity and consequently, many potential cardiolipin species can exist (PMID: 16226238).

Reactions
1. NADH + Dihydroxyacetone phosphate + Hydrogen Ion => NAD + Glycerol 3-phosphate; catalyst: Glycerol-3-phosphate dehydrogenase [NAD(+)], cytoplasmic (GPD1)
2. Anteisotridecanoyl-CoA + Glycerol 3-phosphate => Coenzyme A + LPA(a-13:0/0:0); catalyst: Glycerol-3-phosphate acyltransferase 1, mitochondrial (GPAM)
3. Anteisopentadecanoyl-CoA + LPA(a-13:0/0:0) => Coenzyme A + PA(a-13:0/a-15:0); catalyst: 1-acyl-sn-glycerol-3-phosphate acyltransferase epsilon (AGPAT5)
4. Cytidine triphosphate + PA(a-13:0/a-15:0) => CDP-DG(a-13:0/a-15:0) + Pyrophosphate; catalyst: Phosphatidate cytidylyltransferase 2 (CDS2); EC 2.7.7.41
5. CDP-DG(a-13:0/a-15:0) + Glycerol 3-phosphate => Cytidine monophosphate + PGP(a-13:0/a-15:0); catalyst: CDP-diacylglycerol--glycerol-3-phosphate 3-phosphatidyltransferase, mitochondrial (PGS1); EC 2.7.8.5
6. Water + PGP(a-13:0/a-15:0) => PG(a-13:0/a-15:0) + Phosphate; catalyst: Phosphatidylglycerophosphatase and protein-tyrosine phosphatase 1 (PTPMT1)
7. PG(a-13:0/a-15:0) + CDP-DG(a-17:0/i-24:0) => Cytidine monophosphate + CL(a-13:0/a-15:0/a-17:0/i-24:0); catalyst: Cardiolipin synthase (CRLS1)

Linked pathways
Glycolysis via Dihydroxyacetone phosphate

Proteins
Phosphatidate cytidylyltransferase 2 (CDS2, O95674); Cardiolipin synthase (CRLS1, Q9UJA2); CDP-diacylglycerol--glycerol-3-phosphate 3-phosphatidyltransferase, mitochondrial (PGS1, Q32NB8); Glycerol-3-phosphate acyltransferase 1, mitochondrial (GPAM, Q9HCL2); Glycerol-3-phosphate dehydrogenase [NAD(+)], cytoplasmic (GPD1, P21695); Phosphatidylglycerophosphatase and protein-tyrosine phosphatase 1 (PTPMT1, Q8WUK0); 1-acyl-sn-glycerol-3-phosphate acyltransferase epsilon (AGPAT5, Q9NUQ2)

Metabolites
Anteisopentadecanoyl-CoA; Anteisotridecanoyl-CoA; CDP-DG(a-13:0/a-15:0); CDP-DG(a-17:0/i-24:0); CL(a-13:0/a-15:0/a-17:0/i-24:0); Coenzyme A; Cytidine monophosphate; Cytidine triphosphate; Dihydroxyacetone phosphate; Glycerol 3-phosphate; Hydrogen Ion; LPA(a-13:0/0:0); NAD; NADH; PA(a-13:0/a-15:0); PG(a-13:0/a-15:0); PGP(a-13:0/a-15:0); Phosphate; Pyrophosphate; Water

References
PMID 16678169, PMID 21173190, PMID 22409430, PMID 18238778, PMID 16460752, PMID 24549054, PMID 7772607, PMID 14702039, PMID 17974005